UDP-N-acetylmuramoyl-pentapeptide biosynthesis III (meso-diaminopimelate containing) in an organism or community that the file does not name
Subsystem of C_beijerinckii_13821 (DriesClose/Validation-PaRMMoSaHN), a genome-scale metabolic model of an organism or community that the file does not name. It holds 8 reactions and 8 genes.

1. Phosphoenolpyruvate:UDP-N-acetyl-D-glucosamine 1-carboxyvinyl-transferase, EC 2.5.1.7
   Phosphoenolpyruvate + UDP-N-acetylglucosamine → Phosphate + UDP-N-acetylglucosamine enolpyruvate  (cytosol)
   Genes: EGBHEG_11655 or EGBHEG_24780
   KEGG R00660; MetaNetX MNXR105032

2. UDP-N-acetylmuramate:NADP+ oxidoreductase, EC 1.3.1.98, 1.1.1.158
   H+ + NADH + UDP-N-acetylglucosamine enolpyruvate → NAD + UDP-MurNAc  (cytosol)
   Genes: EGBHEG_06815
   MetaNetX MNXR108012

3. UDP-N-acetylmuramate:L-alanine ligase (ADP-forming), EC 6.3.2.8
   ATP + L-Alanine + UDP-MurNAc → Phosphate + H+ + ADP + UDP-N-acetylmuramoyl-L-alanine  (cytosol)
   Genes: EGBHEG_22760
   MetaNetX MNXR105039

4. UDP-N-acetylmuramate:NADP+ oxidoreductase, EC 1.3.1.98, 1.1.1.158
   H+ + NADPH + UDP-N-acetylglucosamine enolpyruvate → NADP + UDP-MurNAc  (cytosol)
   Genes: EGBHEG_06815
   MetaNetX MNXR105041

5. D-AlanineD-Alanine ligase (ADP-forming), EC 6.3.2.4
   ATP + 2 D-Alanine → Phosphate + H+ + ADP + Ala-Ala  (cytosol)
   Genes: EGBHEG_25850
   KEGG R01150; MetaNetX MNXR95678

6. UDP-N-acetylmuramoyl-L-alanyl-D-glutamyl-L-lysine:alanyl-D-alanine ligase (ADP-forming), EC 6.3.2.10
   ATP + Ala-Ala + UDP-N-acetylmuramoyl-L-alanyl-D-glutamyl-L-lysine → Phosphate + H+ + ADP + UDP-N-acetylmuramoyl-L-alanyl-D-glutamyl-L-lysyl-D-alanyl-D-alanine  (cytosol)
   Genes: EGBHEG_21815

7. UDP-N-acetylmuramoyl-L-alanyl-D-glutamyl-meso-2,6-diaminoheptanedioate:D-alanyl-D-alanine ligase(ADP-forming), EC 6.3.2.10
   ATP + Ala-Ala + UDP-N-acetylmuramoyl-L-alanyl-D-gamma-glutamyl-meso-2-6-diaminopimelate → Phosphate + H+ + ADP + UDP-N-acetylmuramoyl-L-alanyl-D-glutamyl-6-carboxy-L-lysyl-D-alanyl- D-alanine  (cytosol)
   Genes: EGBHEG_21815
   KEGG R04617; MetaNetX MNXR109004

8. UDP-N-acetylmuramoyl-L-alanyl-D-glutamate:(L)-meso-2,6-diaminoheptanedioate gamma-ligase (ADP-forming), EC 6.3.2.13
   ATP + meso-2,6-Diaminopimelate + UDP-N-acetylmuramoyl-L-alanyl-D-glutamate → Phosphate + H+ + ADP + UDP-N-acetylmuramoyl-L-alanyl-D-gamma-glutamyl-meso-2-6-diaminopimelate  (cytosol)
   Genes: EGBHEG_20235 or EGBHEG_21810
   KEGG R02788; MetaNetX MNXR107722

Genes: EGBHEG_11655, EGBHEG_24780, EGBHEG_25850, EGBHEG_20235, EGBHEG_21810, EGBHEG_06815, EGBHEG_22760, EGBHEG_21815